Phosphatidylethanolamine Biosynthesis PE(18:3(9Z,12Z,15Z)/22:0) (SMP0071540, PW072556)

Organism: Mus musculus
Category: Metabolite Pathway / Metabolic
Propagated by homology from PW016237

Summary
Phosphatidylethanolamines (PE) are a class of phospholipids that incorporate a phosphoric acid headgroup into a diacylglycerol backbone. They are the second most abundant phospholipid in eukaryotic cell membranes, and contrary to phosphatidylcholine, it is concentrated with phosphatidylserine in the cell membrane's inner leaflet. In the visualization, all enzymes that are dark green in colour are membrane-localized. The first pathway synthesizes phosphatidylethanolamine from ethanolamine via the Kennedy pathway. First, the cytosol-localized enzyme choline/ethanolamine kinase catalyzes the conversion of choline into phosphocholine. Second, choline-phosphate cytidylyltransferase, localized to the endoplasmic reticulum membrane, catalyzes the conversion of phosphocholine to CDP-choline. Last, choline/ethanolaminephosphotransferase catalyzes phosphatidylcholine biosynthesis from CDP-choline. It requires either magnesium or manganese ions as cofactors. Phosphatidylethanolamine is also synthesized from phosphatidylserine at the mitochondrial inner membrane by phosphatidylserine decarboxylase. Phosphatidylserine, itself, is synthesized using a base-exchange reaction with phosphatidylcholine. This reaction is catalyzed by phosphatidylserine synthase which is located in the endoplasmic reticulum membrane.

Steps
1. PC(18:3(9Z,12Z,15Z)/22:0) + L-Serine => Choline + PS(18:3(9Z,12Z,15Z)/22:0); catalyst: Phosphatidylserine synthase 1 (Ptdss1); EC 2.7.8.-
2. Transport: PS(18:3(9Z,12Z,15Z)/22:0) [Endoplasmic Reticulum Membrane] => PS(18:3(9Z,12Z,15Z)/22:0) [Mitochondrial Inner Membrane]
3. PS(18:3(9Z,12Z,15Z)/22:0) => Carbon dioxide + PE(18:3(9Z,12Z,15Z)/22:0); catalyst: Phosphatidylserine decarboxylase proenzyme, mitochondrial (Pisd)
4. Transport: PE(18:3(9Z,12Z,15Z)/22:0) [Endoplasmic Reticulum Membrane] => PE(18:3(9Z,12Z,15Z)/22:0) [Mitochondrial Inner Membrane]
5. Ethanolamine + Adenosine triphosphate => Adenosine diphosphate + Hydrogen Ion + O-Phosphoethanolamine; catalyst: Choline kinase alpha (Chka); EC 2.7.1.82
6. Cytidine triphosphate + O-Phosphoethanolamine => CDP-Ethanolamine + Pyrophosphate; catalyst: Ethanolamine-phosphate cytidylyltransferase (Pcyt2); EC 2.7.7.14
7. CDP-Ethanolamine + DG(18:3(9Z,12Z,15Z)/22:0/0:0) => Cytidine monophosphate + PE(18:3(9Z,12Z,15Z)/22:0); catalyst: Choline/ethanolaminephosphotransferase 1 (Cept1)

Linked pathways
Phosphatidylcholine Biosynthesis via PC(18:3(9Z,12Z,15Z)/22:0)

Proteins
Phosphatidylserine synthase 1 (Ptdss1, Q99LH2); Ethanolamine-phosphate cytidylyltransferase (Pcyt2, Q922E4); Choline kinase alpha (Chka, O54804); Choline/ethanolaminephosphotransferase 1 (Cept1, Q8BGS7); Phosphatidylserine decarboxylase proenzyme, mitochondrial (Pisd, Q8BSF4)

Metabolites
Adenosine diphosphate; Adenosine triphosphate; CDP-Ethanolamine; Carbon dioxide; Choline; Cytidine monophosphate; Cytidine triphosphate; DG(18:3(9Z,12Z,15Z)/22:0/0:0); Ethanolamine; Hydrogen Ion; L-Serine; O-Phosphoethanolamine; PC(18:3(9Z,12Z,15Z)/22:0); PE(18:3(9Z,12Z,15Z)/22:0); PS(18:3(9Z,12Z,15Z)/22:0); Pyrophosphate

References
PMID 19468303, PMID 15489334, PMID 15161093, PMID 21183079, PMID 10432300, PMID 16141072, PMID 6862014